Ether lipid metabolism in Helicobacter pylori UM032
Subsystem of 1311573.5 (emmamglass/PATHGENN), a genome-scale metabolic model of Helicobacter pylori UM032. It holds 3 reactions and 3 genes.
The model file names no subsystems; reactions are grouped by the subsystem or pathway that their identifiers have in BiGG, VMH, KEGG or MetaCyc, so a group may be only a fragment of its pathway.
Gene identifiers with a prefix, such as hpyr:K747_11680, appear to be sequence matches in KEGG and can belong to other species.

1. Plasmanylcholine 2-acylhydrolase, EC 3.1.1.4
   1-Radyl-2-acyl-sn-glycero-3-phosphocholine + H2O <-> Carboxylic acid + 1-Alkyl-sn-glycero-3-phosphocholine + H+  (cytosol)
   Genes: hpyr:K747_11680 or hpyl:HPOK310_0826

2. Plasmenylethanolamine 2-acylhydrolase, EC 3.1.1.4
   Plasmenylethanolamine + H2O <-> 1-Alkenylglycerophosphoethanolamine + Carboxylic acid + H+  (cytosol)
   Genes: hpyr:K747_11680 or hpyl:HPOK310_0826

3. R07385, EC 3.1.4.4
   H2O + Plasmenylethanolamine <-> Aminoethanol + 2-Acyl-1-(1-alkenyl)-sn-glycero-3-phosphate + H+  (cytosol)
   Genes: hmr:Hipma_0927